One subsystem of 2862_or_mb1_mdr_rdr_dp_mb2_lib_bz_fix (JorgeAEP/JorgeEspejel_MasterThesis), a genome-scale metabolic model of an organism or community that the file does not name: 13 reactions and 13 genes.
The model file names no subsystems; reactions are grouped by the subsystem or pathway that their identifiers have in BiGG, VMH, KEGG or MetaCyc, so a group may be only a fragment of its pathway.

1. N-Acetylneuraminate pyruvate-lyase, EC 2.5.1.56
   N-Acetyl-D-mannosamine + H2O + Phosphoenolpyruvate <=> N-Acetylneuraminate + Phosphate  (cytosol)
   Rhea 19273, 19274; KEGG R01804; MetaNetX MNXR95297

2. Murein D,D-carboxypeptidase (murein5p3p) (periplasm), EC 3.4.16.4
   H2O + Two linked disacharide pentapeptide and tripeptide murein units (uncrosslinked, middle of chain) => D-Alanine + Two linked disacharide tetrapeptide and tripeptide murein units (uncrosslinked, middle of chain)  (periplasm)
   Genes: KJDHPH_00030 or KJDHPH_00761 or KJDHPH_03069 or KJDHPH_04794
   MetaNetX MNXR143209

3. Murein polymerizing transglycosylase
   2 Undecaprenyl-diphospho-N-acetylmuramoyl-(N-acetylglucosamine)-L-ala-D-glu-meso-2,6-diaminopimeloyl-D-ala-D-ala [cytosol] => 2 H+ [cytosol] + Two linked disacharide pentapeptide murein units (uncrosslinked, middle of chain) [periplasm] + 2 Undecaprenyl diphosphate [cytosol]
   Genes: KJDHPH_02019 or KJDHPH_02493 or KJDHPH_04170 or KJDHPH_05593 or (KJDHPH_00369 and KJDHPH_02493) or (KJDHPH_01767 and KJDHPH_02493) or (KJDHPH_02019 and KJDHPH_02493) or (KJDHPH_02493 and KJDHPH_05593) or (KJDHPH_00369 and KJDHPH_02019 and KJDHPH_02493) or (KJDHPH_00369 and KJDHPH_02493 and KJDHPH_05513) or (KJDHPH_00369 and KJDHPH_02493 and KJDHPH_05593) or (KJDHPH_01767 and KJDHPH_02019 and KJDHPH_02493) or (KJDHPH_01767 and KJDHPH_02493 and KJDHPH_05593)
   MetaNetX MNXR143249

4. Murein crosslinking transpeptidase 1A:(A2pm->D-ala) (periplasm)
   Two linked disacharide pentapeptide murein units (uncrosslinked, middle of chain) => D-Alanine + Two disacharide linked murein units, pentapeptide crosslinked tetrapeptide (A2pm->D-ala) (middle of chain)  (periplasm)
   Genes: KJDHPH_00370 or KJDHPH_01762 or KJDHPH_05593 or (KJDHPH_00370 and KJDHPH_01762) or (KJDHPH_00370 and KJDHPH_01762 and KJDHPH_05593)
   MetaNetX MNXR101426

5. Murein D,D-carboxypeptidase (murein5px4p) (periplasm), EC 3.4.16.4
   H2O + Two disacharide linked murein units, pentapeptide crosslinked tetrapeptide (A2pm->D-ala) (middle of chain) => D-Alanine + Two disacharide linked murein units, tetrapeptide corsslinked tetrapeptide (A2pm->D-ala) (middle of chain)  (periplasm)
   Genes: KJDHPH_00030 or KJDHPH_00761 or KJDHPH_03069 or KJDHPH_04794
   MetaNetX MNXR143206

6. Murein L,D-carboxypeptidase (murein5px4p) (periplasm), EC 3.4.17.13
   H2O + Two disacharide linked murein units, pentapeptide crosslinked tetrapeptide (A2pm->D-ala) (middle of chain) => D-Alanyl-D-alanine + Two disacharide linked murein units, tripeptide crosslinked tetrapeptide (A2pm->D-ala) (middle of chain)  (periplasm)
   MetaNetX MNXR143237

7. Murein crosslinking transpeptidase 1B:(A2pm->A2pm) (periplasm)
   Two linked disacharide pentapeptide murein units (uncrosslinked, middle of chain) => D-Alanyl-D-alanine + Two disacharide linked murein units, pentapeptide corsslinked tripeptide (A2pm->A2pm) (middle of chain)  (periplasm)
   Genes: KJDHPH_05593
   MetaNetX MNXR143204

8. Murein L,D-carboxypeptidase (murein5px3p) (periplasm), EC 3.4.17.13
   H2O + Two disacharide linked murein units, pentapeptide corsslinked tripeptide (A2pm->A2pm) (middle of chain) => D-Alanyl-D-alanine + Two disacharide linked murein units, tripeptide crosslinked tripeptide (A2pm->A2pm) (middle of chain)  (periplasm)
   MetaNetX MNXR143241

9. Murein D,D-carboxypeptidase (murein5p5p) (periplasm), EC 3.4.16.4
   H2O + Two linked disacharide pentapeptide murein units (uncrosslinked, middle of chain) => D-Alanine + Two linked disacharide pentapeptide and tetrapeptide murein units (uncrosslinked, middle of chain)  (periplasm)
   Genes: KJDHPH_00030 or KJDHPH_00761 or KJDHPH_03069 or KJDHPH_04794
   MetaNetX MNXR101431

10. Murein D,D-carboxypeptidase (murein5p4p) (periplasm), EC 3.4.16.4
   H2O + Two linked disacharide pentapeptide and tetrapeptide murein units (uncrosslinked, middle of chain) => D-Alanine + Two linked disacharide tetrapeptide murein units (uncrosslinked, middle of chain)  (periplasm)
   Genes: KJDHPH_00030 or KJDHPH_00761 or KJDHPH_03069 or KJDHPH_04794
   MetaNetX MNXR143208

11. Murein polymerizing transglycosylase 2 (three linked units)
   Two linked disacharide pentapeptide murein units (uncrosslinked, middle of chain) [periplasm] + Undecaprenyl-diphospho-N-acetylmuramoyl-(N-acetylglucosamine)-L-ala-D-glu-meso-2,6-diaminopimeloyl-D-ala-D-ala [cytosol] => H+ [cytosol] + Three linked disacharide pentapeptide murein units (uncrosslinked, middle of chain) [periplasm] + Undecaprenyl diphosphate [cytosol]
   Genes: KJDHPH_02019 or KJDHPH_02493 or KJDHPH_05593 or (KJDHPH_00369 and KJDHPH_02493) or (KJDHPH_01767 and KJDHPH_02493) or (KJDHPH_02019 and KJDHPH_02493) or (KJDHPH_02493 and KJDHPH_05593) or (KJDHPH_00369 and KJDHPH_02019 and KJDHPH_02493) or (KJDHPH_00369 and KJDHPH_02493 and KJDHPH_05513) or (KJDHPH_00369 and KJDHPH_02493 and KJDHPH_05593) or (KJDHPH_01767 and KJDHPH_02019 and KJDHPH_02493) or (KJDHPH_01767 and KJDHPH_02493 and KJDHPH_05593)
   MetaNetX MNXR143250

12. Murein crosslinking transpeptidase 1A:(A2pm->D-ala) (periplasm)
   Three linked disacharide pentapeptide murein units (uncrosslinked, middle of chain) => 2 D-Alanine + Three disacharide linked murein units (pentapeptide crosslinked tetrapeptide (A2pm->D-ala) tetrapeptide corsslinked tetrapeptide (A2pm->D-ala)) (middle of chain)  (periplasm)
   Genes: KJDHPH_00370 or KJDHPH_01762 or KJDHPH_05593 or (KJDHPH_00370 and KJDHPH_01762) or (KJDHPH_00370 and KJDHPH_01762 and KJDHPH_05593)
   MetaNetX MNXR143205

13. Murein D,D-carboxypeptidase (murein5px4px4p) (periplasm), EC 3.4.16.4
   H2O + Three disacharide linked murein units (pentapeptide crosslinked tetrapeptide (A2pm->D-ala) tetrapeptide corsslinked tetrapeptide (A2pm->D-ala)) (middle of chain) => D-Alanine + Three disacharide linked murein units (tetrapeptide crosslinked tetrapeptide (A2pm->D-ala) & tetrapeptide corsslinked tetrapeptide (A2pm->D-ala)) (middle of chain)  (periplasm)
   Genes: KJDHPH_00030 or KJDHPH_00761 or KJDHPH_03069 or KJDHPH_04794
   MetaNetX MNXR143207

Subsystem: Murein Biosynthesis